One subsystem of AGORA2 Staphylococcus aureus M0060, a genome-scale metabolic model of Staphylococcus aureus M0060, version 2.01: 3 reactions and 8 genes.

- 2 H+ + 2 superoxide → Hydrogen peroxide + O2 in the cytosol. Superoxide Dismutase (EC 1.15.1.1), encoded by (UEY_RS15570 or UEY_RS07545) or (UEY_RS15570 or UEY_RS07545).
- Hydrogen peroxide + Reduced thioredoxin → 2 H2O + Oxidized thioredoxin in the cytosol. hydrogen peroxide reductase (thioredoxin) (EC 1.11.1.7), encoded by UEY_RS10825 or UEY_RS17620 or UEY_RS06095 or UEY_RS10855 or UEY_RS13385.
- 2 Hydrogen peroxide → 2 H2O + O2 in the cytosol. Hydrogen-Peroxide:Hydrogen-Peroxide Oxidoreductase Ec:1.11.1.6, encoded by UEY_RS14345.

Genes: UEY_RS15570, UEY_RS07545, UEY_RS10825, UEY_RS17620, UEY_RS06095, UEY_RS10855, UEY_RS13385, UEY_RS14345

Subsystem: ROS detoxification